One subsystem of KBase model GCF_000471025.2, a genome-scale metabolic model of Chlamydia gallinacea 08-1274/3: 44 reactions and 22 genes.
The model file names no subsystems; reactions are grouped by the subsystem or pathway that their identifiers have in BiGG, VMH, KEGG or MetaCyc, so a group may be only a fragment of its pathway.

- H2O [cytosol] + ATP [cytosol] + Pb [cytosol] -> ADP [cytosol] + Phosphate [cytosol] + H+ [cytosol] + Pb [extracellular space]. Lead (Pb+2) ABC transporter, encoded by M787_RS01330.
- H2O [cytosol] + ATP [cytosol] + L-alanylglycine [extracellular space] -> ADP [cytosol] + Phosphate [cytosol] + H+ [cytosol] + L-alanylglycine [cytosol]. oligopeptide-transporting ATPase (EC 3.6.3.23, 3.A.1.5.-), encoded by (M787_RS04625 and M787_RS02650) or (M787_RS04610 and M787_RS04455 and M787_RS04615 and M787_RS02640).
- H2O [cytosol] + ATP [cytosol] + ala-L-Thr-L [extracellular space] -> ADP [cytosol] + Phosphate [cytosol] + H+ [cytosol] + ala-L-Thr-L [cytosol]. Dipeptide transport via ABC system (ala-thr) (EC 3.A.1.5.-), encoded by (M787_RS04625 and M787_RS02650) or (M787_RS04610 and M787_RS04455 and M787_RS04615 and M787_RS02640).
- PPi [cytosol] + H+ [cytosol] -> PPi [extracellular space] + H+ [extracellular space]. phosphate ABC transporter permease protein, encoded by M787_RS02230.
- H2O [cytosol] + ATP [cytosol] + ala-L-glu-L [extracellular space] -> ADP [cytosol] + Phosphate [cytosol] + H+ [cytosol] + ala-L-glu-L [cytosol]. Dipeptide transport via ABC system (ala-glu) (EC 3.A.1.5.-), encoded by (M787_RS04625 and M787_RS02650) or (M787_RS04610 and M787_RS04455 and M787_RS04615 and M787_RS02640).
- Phosphoenolpyruvate [cytosol] + Salicin [extracellular space] <-> Pyruvate [cytosol] + Salicin-6P [cytosol]. salicin transport via PEP:Pyr PTS, encoded by ptsP [M787_RS03475].
- H+ [extracellular space] + L-Leucine [extracellular space] <-> H+ [cytosol] + L-Leucine [cytosol]. Branched chain amino acid:H+ symporter (Leucine), encoded by brnQ [M787_RS01490].
- H2O [cytosol] + ATP [cytosol] + Cys-Gly [extracellular space] -> ADP [cytosol] + Phosphate [cytosol] + H+ [cytosol] + Cys-Gly [cytosol]. oligopeptide-transporting ATPase (EC 3.6.3.23, 3.A.1.5.-), encoded by (M787_RS04625 and M787_RS02650) or (M787_RS04610 and M787_RS04455 and M787_RS04615 and M787_RS02640).
- H2O [cytosol] + ATP [cytosol] + Gly-Met [extracellular space] -> ADP [cytosol] + Phosphate [cytosol] + H+ [cytosol] + Gly-Met [cytosol]. oligopeptide-transporting ATPase (EC 3.6.3.23, 3.A.1.5.-), encoded by (M787_RS04625 and M787_RS02650) or (M787_RS04610 and M787_RS04455 and M787_RS04615 and M787_RS02640).
- 0.5 O2 [cytosol] + 2.5 H+ [cytosol] + Ubiquinol-8 [cytosol] -> H2O [cytosol] + 2.5 H+ [extracellular space] + Ubiquinone-8 [cytosol]. cytochrome oxidase bo3 (ubiquinol-8: 2.5 protons), encoded by (cydB [M787_RS00215] and M787_RS00220) or M787_RS01685.
- H2O [cytosol] + ATP [cytosol] + ala-L-asp-L [extracellular space] -> ADP [cytosol] + Phosphate [cytosol] + H+ [cytosol] + ala-L-asp-L [cytosol]. oligopeptide-transporting ATPase (EC 3.6.3.23, 3.A.1.5.-), encoded by (M787_RS04625 and M787_RS02650) or (M787_RS04610 and M787_RS04455 and M787_RS04615 and M787_RS02640).
- H+ [extracellular space] + L-Isoleucine [extracellular space] <-> H+ [cytosol] + L-Isoleucine [cytosol]. Branched chain amino acid:H+ symporter (Isoleucine), encoded by brnQ [M787_RS01490].
- H2O [cytosol] + ATP [cytosol] + Gly-Phe [extracellular space] -> ADP [cytosol] + Phosphate [cytosol] + H+ [cytosol] + Gly-Phe [cytosol]. Gly-Phe ABC transporters (EC 3.A.1.5.-), encoded by (M787_RS04625 and M787_RS02650) or (M787_RS04610 and M787_RS04455 and M787_RS04615 and M787_RS02640).
- H2O [cytosol] + ATP [cytosol] + Gly-Cys [extracellular space] -> ADP [cytosol] + Phosphate [cytosol] + H+ [cytosol] + Gly-Cys [cytosol]. Gly-Cys ABC transporters (EC 3.A.1.5.-), encoded by (M787_RS04625 and M787_RS02650) or (M787_RS04610 and M787_RS04455 and M787_RS04615 and M787_RS02640).
- H2O [cytosol] + ATP [cytosol] + Gly-Gln [extracellular space] -> ADP [cytosol] + Phosphate [cytosol] + H+ [cytosol] + Gly-Gln [cytosol]. oligopeptide-transporting ATPase (EC 3.6.3.23, 3.A.1.5.-), encoded by (M787_RS04625 and M787_RS02650) or (M787_RS04610 and M787_RS04455 and M787_RS04615 and M787_RS02640).
- Glycine [extracellular space] + Na+ [extracellular space] <-> Glycine [cytosol] + Na+ [cytosol]. glycine reversible transport via sodium symport, encoded by M787_RS01290.
- H2O [cytosol] + ATP [cytosol] + Mg [extracellular space] -> ADP [cytosol] + Phosphate [cytosol] + H+ [cytosol] + Mg [cytosol]. Mg2+-importing ATPase (EC 3.6.3.2, 7.2.2.m), no gene assigned.
- L-Malate [extracellular space] + Na+ [extracellular space] <-> L-Malate [cytosol] + Na+ [cytosol]. Na+/malate symporter, encoded by M787_RS04645.
- H+ [extracellular space] + L-Malate [extracellular space] <-> H+ [cytosol] + L-Malate [cytosol]. Maltose permease MAL31 (EC 2.A.56.-.-), encoded by M787_RS04645.
- Phosphate [extracellular space] + H+ [extracellular space] <-> Phosphate [cytosol] + H+ [cytosol]. Inorganic phosphate transporter (EC 2.A.20.-.-), encoded by M787_RS02230.
- L-Alanine [extracellular space] + Na+ [extracellular space] <-> L-Alanine [cytosol] + Na+ [cytosol]. Alanine-Sodium symporter, encoded by M787_RS02975.
- H2O [cytosol] + ATP [cytosol] + Gly-Tyr [extracellular space] -> ADP [cytosol] + Phosphate [cytosol] + H+ [cytosol] + Gly-Tyr [cytosol]. Gly-Try ABC transporters (EC 3.A.1.5.-), encoded by (M787_RS04625 and M787_RS02650) or (M787_RS04610 and M787_RS04455 and M787_RS04615 and M787_RS02640).
- 2-Oxoglutarate [extracellular space] + H+ [extracellular space] <-> 2-Oxoglutarate [cytosol] + H+ [cytosol]. Transport of a-ketoglutarate, extracellular (EC 2.A.1.6.-), encoded by M787_RS04645.
- H2O [cytosol] + ATP [cytosol] + Ala-Leu [extracellular space] -> ADP [cytosol] + Phosphate [cytosol] + H+ [cytosol] + Ala-Leu [cytosol]. oligopeptide-transporting ATPase (EC 3.6.3.23, 3.A.1.5.-), encoded by (M787_RS04625 and M787_RS02650) or (M787_RS04610 and M787_RS04455 and M787_RS04615 and M787_RS02640).
- H2O [cytosol] + ATP [cytosol] + gly-asp-L [extracellular space] -> ADP [cytosol] + Phosphate [cytosol] + H+ [cytosol] + gly-asp-L [cytosol]. oligopeptide-transporting ATPase (EC 3.6.3.23), encoded by (M787_RS04625 and M787_RS02650) or (M787_RS04610 and M787_RS04455 and M787_RS04615 and M787_RS02640).
- H2O [cytosol] + ATP [cytosol] + gly-pro-L [extracellular space] -> ADP [cytosol] + Phosphate [cytosol] + H+ [cytosol] + gly-pro-L [cytosol]. Dipeptide transport via ABC system (gly-pro-L) (EC 3.A.1.5.-), encoded by (M787_RS04625 and M787_RS02650) or (M787_RS04610 and M787_RS04455 and M787_RS04615 and M787_RS02640).
- Sulfate [extracellular space] + H+ [extracellular space] <-> Sulfate [cytosol] + H+ [cytosol]. sulfate transport in via proton symport (EC 2.A.53.-.-), encoded by M787_RS00585.
- H2O [cytosol] + ATP [cytosol] + Gly-Leu [extracellular space] -> ADP [cytosol] + Phosphate [cytosol] + H+ [cytosol] + Gly-Leu [cytosol]. Gly-Leu ABC transporters (EC 3.A.1.5.-), encoded by (M787_RS04625 and M787_RS02650) or (M787_RS04610 and M787_RS04455 and M787_RS04615 and M787_RS02640).
- H+ [extracellular space] + L-Tyrosine [extracellular space] <-> H+ [cytosol] + L-Tyrosine [cytosol]. TYRt6 (EC 2.A.3.1.-), encoded by M787_RS00795.
- H2O [cytosol] + ATP [cytosol] + BIOT [extracellular space] -> ADP [cytosol] + Phosphate [cytosol] + H+ [cytosol] + BIOT [cytosol]. Biotin ABC transporter, encoded by M787_RS00390.
- H2O [cytosol] + ATP [cytosol] + Mn2+ [extracellular space] -> ADP [cytosol] + Phosphate [cytosol] + Mn2+ [cytosol] + H+ [cytosol]. ABC-type manganese permease complex (EC 3.6.3.35, 3.A.1.15.-, 7.2.2.c), encoded by M787_RS03955 and M787_RS03945 and M787_RS03960.
- O2 [extracellular space] <-> O2 [cytosol]. O2 transport via diffusion, no gene assigned.
- H2O [cytosol] + ATP [cytosol] + gly-glu-L [extracellular space] -> ADP [cytosol] + Phosphate [cytosol] + H+ [cytosol] + gly-glu-L [cytosol]. Dipeptide transport via ABC system (gly-glu), encoded by (M787_RS04625 and M787_RS02650) or (M787_RS04610 and M787_RS04455 and M787_RS04615 and M787_RS02640).
- H+ [extracellular space] + L-Valine [extracellular space] <-> H+ [cytosol] + L-Valine [cytosol]. L-valine transport in via proton symport, encoded by brnQ [M787_RS01490].
- H2O [cytosol] + ATP [cytosol] + Ala-Gln [extracellular space] -> ADP [cytosol] + Phosphate [cytosol] + H+ [cytosol] + Ala-Gln [cytosol]. oligopeptide-transporting ATPase (EC 3.6.3.23, 3.A.1.5.-), encoded by (M787_RS04625 and M787_RS02650) or (M787_RS04610 and M787_RS04455 and M787_RS04615 and M787_RS02640).
- H2O [cytosol] + ATP [cytosol] + met-L-ala-L [extracellular space] -> ADP [cytosol] + Phosphate [cytosol] + H+ [cytosol] + met-L-ala-L [cytosol]. Dipeptide transport via ABC system (met-ala) (EC 3.A.1.5.-), encoded by (M787_RS04625 and M787_RS02650) or (M787_RS04610 and M787_RS04455 and M787_RS04615 and M787_RS02640).
- H2O [cytosol] + ATP [cytosol] + gly-asn-L [extracellular space] -> ADP [cytosol] + Phosphate [cytosol] + H+ [cytosol] + gly-asn-L [cytosol]. Dipeptide transport via ABC system (gly-asn) (EC 3.A.1.5.-), encoded by (M787_RS04625 and M787_RS02650) or (M787_RS04610 and M787_RS04455 and M787_RS04615 and M787_RS02640).
- H2O [cytosol] + ATP [cytosol] + Ala-His [extracellular space] -> ADP [cytosol] + Phosphate [cytosol] + H+ [cytosol] + Ala-His [cytosol]. oligopeptide-transporting ATPase (EC 3.6.3.23, 3.A.1.5.-), encoded by (M787_RS04625 and M787_RS02650) or (M787_RS04610 and M787_RS04455 and M787_RS04615 and M787_RS02640).
- CO2 [extracellular space] <-> CO2 [cytosol]. CO2 transporter via diffusion, no gene assigned.
- Cl- [extracellular space] -> Cl- [cytosol]. chlorideion transport out via diffusion, no gene assigned.
- Co2+ [extracellular space] -> Co2+ [cytosol]. cobalt transport in/out via permease (no H+), no gene assigned.
- NH3 [extracellular space] -> NH3 [cytosol]. Ammonia transport via diffusion, no gene assigned.
- H2O [cytosol] + ATP [cytosol] + Cu2+ [extracellular space] -> ADP [cytosol] + Phosphate [cytosol] + Cu2+ [cytosol] + H+ [cytosol]. Copper transport via ABC system, encoded by M787_RS01330.
- H2O [cytosol] + ATP [cytosol] + Cu2+ [cytosol] -> ADP [cytosol] + Phosphate [cytosol] + Cu2+ [extracellular space] + H+ [cytosol]. Copper-transporting ATPase (EC 3.6.3.-, 3.6.3.4, 3.A.3.-.-), encoded by M787_RS01330.

Genes: M787_RS01330, M787_RS04625, M787_RS02650, M787_RS04610, M787_RS04455, M787_RS04615, M787_RS02640, M787_RS02230, ptsP, brnQ, cydB, M787_RS00220, M787_RS01685, M787_RS01290, M787_RS04645, M787_RS02975, M787_RS00585, M787_RS00795, M787_RS00390, M787_RS03955, M787_RS03945, M787_RS03960

Subsystem: Transport